A KEGG organism pathway
Organism: Rickettsia rickettsii Hino (Prokaryotes > Bacteria > Alphaproteobacteria > Rickettsia)
Derived from the reference map by orthology, which does not show that the pathway is active here.

Reactions:
* 2-Oxoadipate => Glutaryl-CoA. 2-Oxoadipate + CoA + NAD+ <=> Glutaryl-CoA + CO2 + NADH + H+ (R01933, EC 1.2.1.-). Catalysed by dihydrolipoyl dehydrogenase: RPJ_04280, RPJ_06775; 2-oxoglutarate dehydrogenase E2 component (dihydrolipoamide succinyltransferase): RPJ_01275.

This pathway is Tryptophan metabolism - Rickettsia rickettsii Hino.
KEGG pathway rrn00380
Class: Metabolism > Amino acid metabolism
